One subsystem of Pseudomonas_aeruginosa_F5677_SEED_model (liaochen1988/Source_code_for_Pseudomonas_Metabolomics_Paper), a genome-scale metabolic model of Pseudomonas aeruginosa: 20 reactions and 31 genes.
The model file names no subsystems; reactions are grouped by the subsystem or pathway that their identifiers have in BiGG, VMH, KEGG or MetaCyc, so a group may be only a fragment of its pathway.

- Acetyl-CoA + L-Serine → CoA + O-Acetyl-L-serine in the cytosol_0. acetyl CoA L serine O acetyltransferase (EC 2.3.1.30), encoded by fig|287.6612.peg.1282 or fig|287.6612.peg.3225.
- H2S + O-Acetyl-L-serine → Acetate + L-Cysteine in the cytosol_0. O3 acetyl L serine hydrogen sulfide 2 amino 2 carboxyethyltransferase (EC 2.5.1.47, 2.5.1.65), encoded by (fig|287.6612.peg.2491 or fig|287.6612.peg.3226) or fig|287.6612.peg.4526.
- H2O + L-Cysteine → NH3 + Pyruvate + H+ + H2S in the cytosol_0. L Cysteine hydrogen sulfide lyase deaminating pyruvate forming (EC 4.1.99.1, 4.4.1.1, 4.4.1.28), encoded by fig|287.6612.peg.430.
- Sulfite + Mercaptopyruvate ⇌ Pyruvate + H2S2O3 in the cytosol_0. 3-Mercaptopyruvate:cyanide sulfurtransferase (EC 2.8.1.2), encoded by fig|287.6612.peg.535.
- 3-Sulfolactate ⇌ Pyruvate + Sulfite in the cytosol_0. 3-sulfolactate bisulfite-lyase (EC 4.4.1.24), encoded by fig|287.6612.peg.1587 or fig|287.6612.peg.5816 or fig|287.6612.peg.4766.
- H2S2O3 + O-Acetyl-L-homoserine + trdrd → Acetate + H+ + Sulfite + Homocysteine + trdox in the cytosol_0. O acetyl L homoserine acetate lyase L homocysteine forming, encoded by fig|287.6612.peg.5729 or fig|287.6612.peg.3861 or fig|287.6612.peg.2056.
- Homocysteine + 5-Methyltetrahydrofolate ⇌ L-Methionine + Tetrahydrofolate in the cytosol_0. 5-Methyltetrahydrofolate:L-homocysteine S-methyltransferase (EC 2.1.1.13), encoded by fig|287.6612.peg.3464.
- H2O + ATP + L-Methionine → Phosphate + PPi + S-Adenosyl-L-methionine + H+ in the cytosol_0. ATP L methionine S adenosyltransferase (EC 2.5.1.6), encoded by fig|287.6612.peg.585.
- S-Adenosyl-L-methionine + H+ → CO2 + S-Adenosylmethioninamine in the cytosol_0. S adenosyl L methionine carboxy lyase 5 deoxy 5 adenosyl3 aminopropylmethylsulfonium forming (EC 4.1.1.50), encoded by fig|287.6612.peg.682 or fig|287.6612.peg.5463.
- Putrescine + S-Adenosylmethioninamine → H+ + 5-Methylthioadenosine + Spermidine in the cytosol_0. S-Adenosylmethioninamine:putrescine 3-aminopropyltransferase (EC 2.5.1.16), encoded by fig|287.6612.peg.5464 or fig|287.6612.peg.3732.
- L-Glutamate + 4-methylthio 2-oxobutyrate ⇌ 2-Oxoglutarate + L-Methionine in the cytosol_0. 2-keto-4-methylthiobutyrate transamination (EC 2.6.1.5, 2.6.1.57), encoded by fig|287.6612.peg.1300.
- H2O + S-Adenosyl-homocysteine ⇌ Homocysteine + Adenosine in the cytosol_0. S-Adenosyl-L-homocysteine hydrolase (EC 3.3.1.1), encoded by fig|287.6612.peg.463 or (fig|287.6612.peg.2098 or fig|287.6612.peg.1185 or fig|287.6612.peg.3743).
- H2S + O-Succinyl-L-homoserine → Succinate + Homocysteine in the cytosol_0. O4 succinyl L homoserine hydrogen sulfide S 3 amino 3 carboxypropyltransferase (EC 2.5.1.-, 2.5.1.48), encoded by fig|287.6612.peg.2056 or fig|287.6612.peg.5729.
- H2S + O-Acetyl-L-homoserine → Acetate + Homocysteine in the cytosol_0. O acetyl L homoserine hydrogen sulfide S 3 amino 3 carboxypropyltransferase (EC 2.5.1.49, 4.2.99.10), encoded by fig|287.6612.peg.3861 or fig|287.6612.peg.2056 or fig|287.6612.peg.5729.
- methylthioribulose-1-phosphate → H2O + 2,3-diketo5-methylthio-1-phosphopentane in the cytosol_0. S-Methyl-5-thio-D-ribulose-1-phosphate hydro-lyase (EC 4.2.1.109), encoded by fig|287.6612.peg.3737.
- 2,3-diketo5-methylthio-1-phosphopentane ⇌ 2-Hydroxy-3-keto-5-methylthiopentenyl-1-phosphate in the cytosol_0. 2 3 diketo 5 methylthiopentyl 1 phosphate keto enol isomerase (EC 3.1.3.77, 5.3.2.5), encoded by fig|287.6612.peg.3735.
- H2O + 2-Hydroxy-3-keto-5-methylthiopentenyl-1-phosphate → Phosphate + 1,2-dihydroxy-3-keto-5-methylthiopentene in the cytosol_0. 2 hydroxy 5 methylthio 3 oxopent 1 enyl phosphate phosphohydrolase (EC 3.1.3.77, 3.1.3.87), encoded by fig|287.6612.peg.3735.
- O2 + 1,2-dihydroxy-3-keto-5-methylthiopentene → Formate + 2 H+ + 4-methylthio 2-oxobutyrate in the cytosol_0. 1 2 dihydroxy 5 methylthiopent 1 en 3 one oxygen oxidoreductase formate forming (EC 1.13.11.54), encoded by fig|287.6612.peg.3736.
- Acetyl-CoA + L-Homoserine → CoA + O-Acetyl-L-homoserine in the cytosol_0. Acetyl-CoA:L-homoserine O-acetyltransferase (EC 2.3.1.31), encoded by fig|287.6612.peg.419 or fig|287.6612.peg.4936.
- NAD + 3-Mercaptolactate ⇌ NADH + H+ + Mercaptopyruvate in the cytosol_0. 3-Mercaptolactate:NAD+ oxidoreductase (EC 1.1.1.27), encoded by fig|287.6612.peg.2900 or fig|287.6612.peg.5461.

Genes: fig|287.6612.peg.1282, fig|287.6612.peg.3225, fig|287.6612.peg.2491, fig|287.6612.peg.3226, fig|287.6612.peg.4526, fig|287.6612.peg.3737, fig|287.6612.peg.2056, fig|287.6612.peg.5729, fig|287.6612.peg.3861, fig|287.6612.peg.430, fig|287.6612.peg.585, fig|287.6612.peg.535, fig|287.6612.peg.419, fig|287.6612.peg.4936, fig|287.6612.peg.2900, fig|287.6612.peg.5461, fig|287.6612.peg.1587, fig|287.6612.peg.5816, fig|287.6612.peg.4766, fig|287.6612.peg.1300, fig|287.6612.peg.3736, fig|287.6612.peg.3464, fig|287.6612.peg.5464, fig|287.6612.peg.3732, fig|287.6612.peg.463, fig|287.6612.peg.2098, fig|287.6612.peg.1185, fig|287.6612.peg.3743, fig|287.6612.peg.3735, fig|287.6612.peg.682, fig|287.6612.peg.5463

Subsystem: Cysteine and methionine metabolism